# Cardiolipin Biosynthesis CL(18:1(9Z)/16:1(9Z)/20:3(11Z,14Z,17Z)/22:6(4Z,7Z,10Z,13Z,16Z,19Z)) (SMP0214344)

Organism: Homo sapiens
Category: Metabolite Pathway / Metabolic

## Summary
Cardiolipin (CL) is an important component of the inner mitochondrial membrane where it constitutes about 20% of the total lipid composition. It is essential for the optimal function of numerous enzymes that are involved in mitochondrial energy metabolism (Wikipedia). Cardiolipin biosynthesis occurs mainly in the mitochondria, but there also exists an alternative synthesis route for CDP-diacylglycerol that takes place in the endoplasmic reticulum. This second route may supplement this pathway. All membrane-localized enzymes are coloured dark green in the image. First, dihydroxyacetone phosphate (or glycerone phosphate) from glycolysis is used by the cytosolic enzyme glycerol-3-phosphate dehydrogenase [NAD(+)] to synthesize sn-glycerol 3-phosphate. Second, the mitochondrial outer membrane enzyme glycerol-3-phosphate acyltransferase esterifies an acyl-group to the sn-1 position of sn-glycerol 3-phosphate to form 1-acyl-sn-glycerol 3-phosphate (lysophosphatidic acid or LPA). Third, the enzyme 1-acyl-sn-glycerol-3-phosphate acyltransferase converts LPA into phosphatidic acid (PA or 1,2-diacyl-sn-glycerol 3-phosphate) by esterifying an acyl-group to the sn-2 position of the glycerol backbone. PA is then transferred to the inner mitochondrial membrane to continue cardiolipin synthesis. Fourth, magnesium-dependent phosphatidate cytidylyltransferase catalyzes the conversion of PA into CDP-diacylglycerol. Fifth, CDP-diacylglycerol--glycerol-3-phosphate 3-phosphatidyltransferase synthesizes phosphatidylglycerophosphate (PGP). Sixth, phosphatidylglycerophosphatase and protein-tyrosine phosphatase dephosphorylates PGP to form phosphatidylglycerol (PG). Last, cardiolipin synthase catalyzes the synthesis of cardiolipin by transferring a phosphatidyl group from a second CDP-diacylglycerol to PG. It requires a divalent metal cation cofactor.

## Reactions among these elements
1. Dihydroxyacetone phosphate + NADH => Glycerol 3-phosphate + NAD; enzyme: Glycerol-3-phosphate dehydrogenase [NAD(+)], cytoplasmic (GPD1)
2. Oleoyl-CoA + Glycerol 3-phosphate => Coenzyme A + LysoPA(18:1(9Z)/0:0); enzyme: Glycerol-3-phosphate acyltransferase (GPAM), glycerol-3-phosphate acyltransferase
3. LysoPA(18:1(9Z)/0:0) + Palmitoleyl-CoA => PA(18:1(9Z)/16:1(9Z)) + Coenzyme A; enzyme: 1-Acyl-sn-glycerol-3-phosphate acyltransferase epsilon (AGPAT5)
4. Cytidine triphosphate + PA(18:1(9Z)/16:1(9Z)) => Pyrophosphate + CDP-DG(18:1(9Z)/16:1(9Z)); enzyme: Phosphatidate cytidylyltransferase 2 (CDS2)
5. CDP-DG(18:1(9Z)/16:1(9Z)) + Glycerol 3-phosphate => PGP(18:1(9Z)/16:1(9Z)) + Cytidine monophosphate; enzyme: CDP-diacylglycerol--glycerol-3-phosphate 3-phosphatidyltransferase, mitochondrial (PGS1)

## Proteins
Glycerol-3-phosphate dehydrogenase [NAD(+)], cytoplasmic (GPD1, P21695); 1-Acyl-sn-glycerol-3-phosphate acyltransferase epsilon (AGPAT5, Q9NUQ2); Phosphatidate cytidylyltransferase 2 (CDS2, O95674); CDP-diacylglycerol--glycerol-3-phosphate 3-phosphatidyltransferase, mitochondrial (PGS1, Q32NB8); Phosphatidylglycerophosphatase and protein-tyrosine phosphatase 1 (PTPMT1, Q8WUK0); Cardiolipin synthase (CRLS1, Q9UJA2); Glycerol-3-phosphate acyltransferase

## Genes in the diagram
GPAM

## Metabolites
CDP-DG(18:1(9Z)/16:1(9Z)); Coenzyme A; Cytidine monophosphate; Cytidine triphosphate; Dihydroxyacetone phosphate; Glycerol 3-phosphate; Hydrogen Ion; LysoPA(18:1(9Z)/0:0); NAD; NADH; Oleoyl-CoA; PA(18:1(9Z)/16:1(9Z)); Palmitoleyl-CoA; PG(16:0/16:0); PGP(18:1(9Z)/16:1(9Z)); Phosphate; Pyrophosphate; Water

## References
PMID 16678169, PMID 21173190, PMID 22409430, PMID 16460752, PMID 24549054, PMID 7772607, PMID 14702039, PMID 17974005